Pentose and glucuronate interconversions - Paenibacillus polymyxa E681
KEGG pathway ppy00040
Organism: Paenibacillus polymyxa E681 (Prokaryotes > Bacteria > Bacilli > Paenibacillus)
Projected from a reference pathway through KEGG orthologs, so not all of it need apply to this organism.
Class: Metabolism > Carbohydrate metabolism

Glucuronate degradation, glucuronate => pyruvate + glyceraldehyde-3P (module M00061, complete in this genome):
Step 1: D-Glucuronate <=> D-Fructuronate (R01482, EC 5.3.1.12). Catalysed by glucuronate isomerase: PPE_02047.
Step 2: D-Fructuronate <=> D-Mannonate. D-Mannonate + NAD+ <=> D-Fructuronate + NADH + H+ (R02454, EC 1.1.1.57). Catalysed by fructuronate reductase: PPE_02411.
Step 3: D-Mannonate <=> 2-Dehydro-3-deoxy-D-gluconate. D-Mannonate <=> 2-Dehydro-3-deoxy-D-gluconate + H2O (R05606, EC 4.2.1.8). Catalysed by mannonate dehydratase: PPE_02410.
Step 4: 2-Dehydro-3-deoxy-D-gluconate <=> 2-Dehydro-3-deoxy-6-phospho-D-gluconate. ATP + 2-Dehydro-3-deoxy-D-gluconate <=> ADP + 2-Dehydro-3-deoxy-6-phospho-D-gluconate (R01541, EC 2.7.1.45). Catalysed by 2-dehydro-3-deoxygluconokinase: PPE_04633.
Step 5: 2-Dehydro-3-deoxy-6-phospho-D-gluconate <=> Pyruvate + D-Glyceraldehyde 3-phosphate. 2-Dehydro-3-deoxy-6-phospho-D-gluconate <=> D-Glyceraldehyde 3-phosphate + Pyruvate (R05605, EC 4.1.2.14). Catalysed by 2-dehydro-3-deoxyphosphogluconate aldolase / (4S)-4-hydroxy-2-oxoglutarate aldolase: PPE_04631.

Galacturonate degradation, bacteria, galacturonate => pyruvate + glyceraldehyde-3P (module M00631, complete in this genome):
Step 1: D-Galacturonate <=> D-Tagaturonate (R01983, EC 5.3.1.12). Catalysed by glucuronate isomerase: PPE_02047.
Step 2: D-Tagaturonate => D-Altronate. D-Altronate + NAD+ <=> D-Tagaturonate + NADH + H+ (R02555, EC 1.1.1.58). Catalysed by tagaturonate reductase: PPE_02051.
Step 3: D-Altronate => 2-Dehydro-3-deoxy-D-gluconate. D-Altronate <=> 2-Dehydro-3-deoxy-D-gluconate + H2O (R01540, EC 4.2.1.7). Catalysed by altronate hydrolase: PPE_02052.
Step 4: 2-Dehydro-3-deoxy-D-gluconate <=> 2-Dehydro-3-deoxy-6-phospho-D-gluconate. Reaction R01541 (PPE_04633), as in step 4 of module M00061.
Step 5: 2-Dehydro-3-deoxy-6-phospho-D-gluconate <=> Pyruvate + D-Glyceraldehyde 3-phosphate. Reaction R05605 (PPE_04631), as in step 5 of module M00061.

Further reactions:
- UDP-glucose <=> UDP-glucuronate. UDP-glucose + H2O + 2 NAD+ <=> UDP-glucuronate + 2 NADH + 2 H+ (R00286, EC 1.1.1.22). Catalysed by UDPglucose 6-dehydrogenase: PPE_01134, PPE_01150.
- Xylitol <=> D-Xylulose. Xylitol + NAD+ <=> D-Xylulose + NADH + H+ (R01896, EC 1.1.1.14). Catalysed by L-iditol 2-dehydrogenase: PPE_00865, PPE_02350.
- D-Xylulose <=> D-Xylulose 5-phosphate. ATP + D-Xylulose <=> ADP + D-Xylulose 5-phosphate (R01639, EC 2.7.1.17). Catalysed by xylulokinase: PPE_04054.
- D-Glucose 1-phosphate => UDP-glucose. UTP + D-Glucose 1-phosphate <=> Diphosphate + UDP-glucose (R00289, EC 2.7.7.9). Catalysed by UTP--glucose-1-phosphate uridylyltransferase: PPE_00325, PPE_01123, PPE_04339.
- L-Xylulose <=> L-Xylulose 1-phosphate. ATP + L-Xylulose <=> ADP + L-Xylulose 1-phosphate (R01902, EC 2.7.1.5). Catalysed by rhamnulokinase: PPE_02153.
- L-Xylulose 1-phosphate <=> Glycerone phosphate + Glycolaldehyde (R01785, EC 4.1.2.19). Catalysed by rhamnulose-1-phosphate aldolase: PPE_04765.
- L-Xylulose <=> L-Lyxose (R01906, EC 5.3.1.-). Catalysed by L-rhamnose isomerase / sugar isomerase: PPE_02152.
- D-Xylose => D-Xylonolactone. D-Xylose + NAD+ <=> D-Xylonolactone + NADH + H+ (R01429, EC 1.1.1.121, 1.1.1.175). Catalysed by D-xylose 1-dehydrogenase (NADP+, D-xylono-1,5-lactone-forming): PPE_02017.
- D-Xylose => D-Xylonolactone. D-Xylose + NADP+ <=> D-Xylonolactone + NADPH + H+ (R01430, EC 1.1.1.179). Catalysed by dihydrodiol dehydrogenase / D-xylose 1-dehydrogenase (NADP): PPE_00921; D-xylose 1-dehydrogenase (NADP+, D-xylono-1,5-lactone-forming): PPE_02017.
- D-Xylose <=> D-Xylulose (R01432, EC 5.3.1.5). Catalysed by xylose isomerase: PPE_04055.
- Pectate => 4-(4-Deoxy-alpha-D-gluc-4-enuronosyl)-D-galacturonate. Pectate <=> 4-(4-Deoxy-alpha-D-gluc-4-enuronosyl)-D-galacturonate + Pectate (R02361, EC 4.2.2.2). Catalysed by pectate lyase: PPE_00241, PPE_03469; pectate lyase C: PPE_00899.
- 5-Dehydro-4-deoxy-D-glucuronate <=> (4S)-4,6-Dihydroxy-2,5-dioxohexanoate (R04383, EC 5.3.1.17). Catalysed by 4-deoxy-L-threo-5-hexosulose-uronate ketol-isomerase: PPE_04632.
- 4-Deoxy-L-threo-hex-4-enopyranuronate <=> 5-Dehydro-4-deoxy-D-glucuronate (R13196, EC 4.2.99.25). Catalysed by unsaturated pyranuronate lyase: PPE_03460.
- 2-Dehydro-3-deoxy-D-gluconate <=> (4S)-4,6-Dihydroxy-2,5-dioxohexanoate. 2-Dehydro-3-deoxy-D-gluconate + NAD+ <=> (4S)-4,6-Dihydroxy-2,5-dioxohexanoate + NADH + H+ (R01542, EC 1.1.1.127). Catalysed by 2-dehydro-3-deoxy-D-gluconate 5-dehydrogenase: PPE_04630.
- D-Ribulose 5-phosphate <=> D-Xylulose 5-phosphate (R01529, EC 5.1.3.1). Catalysed by ribulose-phosphate 3-epimerase: PPE_02911.
- L-Arabinose <=> L-Ribulose (R01761, EC 5.3.1.4). Catalysed by L-arabinose isomerase: PPE_04844.
- L-Ribulose 5-phosphate <=> L-Xylulose 5-phosphate (R03244, EC 5.1.3.22). Catalysed by L-ribulose-5-phosphate 3-epimerase: PPE_02300.
- L-Ribulose 5-phosphate <=> D-Xylulose 5-phosphate (R05850, EC 5.1.3.4). Catalysed by L-ribulose-5-phosphate 4-epimerase: araD (PPE_04845).

Modules complete in this genome:
- Glucuronate degradation, glucuronate => pyruvate + glyceraldehyde-3P (M00061)
- Galacturonate degradation, bacteria, galacturonate => pyruvate + glyceraldehyde-3P (M00631)
